Pathway: Peptidoglycan biosynthesis - Ehrlichia chaffeensis West Paces
KEGG pathway echp00550
Organism: Ehrlichia chaffeensis West Paces (Prokaryotes > Bacteria > Alphaproteobacteria > Ehrlichia)
Projected from a reference pathway through KEGG orthologs, so not all of it need apply to this organism.
Class: Metabolism > Glycan biosynthesis and metabolism

[Genes]
  ECHWP_0105: D-alanyl-D-alanine carboxypeptidase family protein [K07258; EC 3.4.16.4]
  ECHWP_0613: hypothetical protein [K12551; EC 2.4.99.28]
